Path2Models BMID000000142624: Atrazine degradation
Organism: Corynebacterium callunae DSM 20147
1 reaction and 3 genes.
The model assigns no subsystems; reactions are grouped by the KEGG pathway of their KEGG reaction, so a group may be only a fragment of its pathway. Arrows are two-way because the pipeline did not curate directions.

- 2 H(+) + urea + H2O ⇌ CO(2) + 2 NH4(+) in the intracellular. Urea amidohydrolase (EC 3.5.1.5), encoded by H924_04390 or H924_04395 or H924_04400. KEGG R00131.

Genes: H924_04390, H924_04395, H924_04400